One subsystem of P. pastoris model iMT1026 v3 (27410/group-assignment-2021-group-8-malonic-acid-in-k-phaffii), a genome-scale metabolic model of Komagataella phaffii GS115: 60 reactions and 47 genes.

reaction | equation | compartment | EC | gene rule | PMID
phospholipase B (phosphatidylcholine), yeast-specific (extracellular) | H2O + Phosphatidylcholine, yeast-specific -> H+ + Average fatty acid + 1-Acyl-sn-glycerol-3-phosphocholine, yeast-specific | extracellular space | 3.1.1.4 | PAS_chr4_0153 or PAS_chr2-1_0466 | -
phospholipase B (1-Acyl-sn-glycerol-3-phosphocholine), yeast-specific (extracellular) | H2O + 1-Acyl-sn-glycerol-3-phosphocholine, yeast-specific -> H+ + Average fatty acid + sn-glycero-3-Phosphocholine | extracellular space | - | PAS_chr4_0153 or PAS_chr1-1_0009 | -
inositol-1,3,4,5-triphosphate 6-kinase, nucleus | ATP + 1D-myo-Inositol 1,3,4,5-tetrakisphosphate -> ADP + H+ + 1D-myo-Inositol 1,3,4,5,6-pentakisphosphate | nucleus | - | PAS_chr1-4_0293 | -
CDP-Diacylglycerol synthetase, yeast-specific, mitochondrial | H+ + CTP + Phosphatidate, yeast-specific <-> Diphosphate + CDP-diacylglycerol | mitochondria | 2.7.7.41 | PAS_chr2-2_0044 | -
phosphatidylserine synthase, yeast-specific, mitochondrial | L-Serine + CDP-diacylglycerol -> H+ + CMP + phosphatidylserine, yeast-specific | mitochondria | - | PAS_chr1-1_0420 | -
phosphatidylserine decarboxylase, yeast-specific, mitochondrial | H+ + phosphatidylserine, yeast-specific -> CO2 + phosphatidylethanolamine, yeast-specific | mitochondria | 4.1.1.65 | PAS_chr1-4_0019 | -
CDP-diacylglycerol--serine O-phosphatidyltransferae, yeast-specific, mitochondrial | Glycerol 3-phosphate + CDP-diacylglycerol <-> H+ + CMP + Phosphatidylglycerophosphate, yeast-specific | mitochondria | 2.7.8.5 | PAS_chr1-3_0238 | -
phosphatidylglycerol phosphate phosphatase A, yeast-specific, mitochondrial | H2O + Phosphatidylglycerophosphate, yeast-specific -> Phosphate + Phosphatidylglycerol, yeast-specific | mitochondria | 3.1.3.27 | - | -
cardiolipin synthase, yeast-specific, mitochondrial | CDP-diacylglycerol + Phosphatidylglycerol, yeast-specific -> H+ + CMP + Cardiolipin, yeast-specific | mitochondria | 2.7.8.- | PAS_chr3_0570 | -
cardiolipin acylhydrolase | H2O + Cardiolipin, yeast-specific -> H+ + Monolysocardiolipin + Average fatty acid | mitochondria | 3.1.1.- | PAS_chr2-1_0786 or PAS_chr2-1_0242 | -
monolysocardiolipin acyltransferase | Average acyl-CoA + Monolysocardiolipin -> CoA + Cardiolipin, yeast-specific | mitochondria | 2.3.1.- | PAS_chr3_0845 | -
phospholipase B (phosphatidylinositol), yeast-specific (extracellular) | 2 H2O + phosphatidyl-1D-myo-inositol, yeast-specific -> 2 H+ + 2 Average fatty acid + sn-Glycero-3-phospho-1-inositol | extracellular space | - | PAS_chr4_0153 | -
alkaline phosphatase | H2O + Dihydroxyacetone phosphate -> Phosphate + Dihydroxyacetone | cytosol | 3.1.3.1 | PAS_chr2-2_0034 | -
alkaline phosphatase | H2O + Dihydroxyacetone phosphate -> Phosphate + Dihydroxyacetone | vacuole | 3.1.3.1 | PAS_chr2-2_0084 | -
phosphatidylserine decarboxylase, yeast-specific, vacuolar | H+ + phosphatidylserine, yeast-specific -> CO2 + phosphatidylethanolamine, yeast-specific | vacuole | 4.1.1.65 | PAS_chr3_1127 | -
diacylglycerol pyrophosphate phosphatase, yeast-specific | H2O + Phosphatidate, yeast-specific -> Phosphate + 1,2-Diacylglycerol, yeast-specific | endoplasmic Reticulum | 3.1.3.4 | PAS_chr3_0072 or PAS_chr3_0512 | -
glycerol 3-phosphate acyltransferase (glycerone phosphate), yeast-specific | Dihydroxyacetone phosphate + Average acyl-CoA -> CoA + 1-Acyl-glycerone 3-phosphate, yeast-specific | cytosol | 2.3.1.42 | PAS_chr1-3_0081 or PAS_chr3_0073 | -
acyldihydroxyacetonephosphate reductase, yeast-specific | H+ + NADPH + 1-Acyl-glycerone 3-phosphate, yeast-specific -> NADP + 1-Acyl-sn-glycerol 3-phosphate | cytosol | 1.1.1.101 | PAS_chr2-2_0063 | -
1-acyl-sn-glycero-3-phosphoglycerol O-acyltransferase | Glycerol 3-phosphate + 1-Acyl-sn-glycerol 3-phosphate -> Phosphate + 1-Acyl-sn-glycero-3-phosphoglycerol | cytosol | - | - | - Closed in the default model.
acyl-CoA:1-acyl-sn-glycero-3-phosphoglycerol O-acyltransferase | Average acyl-CoA + 1-Acyl-sn-glycero-3-phosphoglycerol <-> CoA + Phosphatidylglycerol, yeast-specific | cytosol | 2.3.1.- | - | -
Phosphatidylglycerol cholinephosphohydrolase | H2O + Phosphatidylglycerol, yeast-specific -> H+ + Glycerol 3-phosphate + 1,2-Diacylglycerol, yeast-specific | cytosol | 3.1.4.3 | PAS_chr4_0700 | -
Diacylglycerol acyl-hydrolase | H2O + 1,2-Diacylglycerol, yeast-specific -> H+ + Average fatty acid + Monoacylglycerol | cytosol | 3.1.1.3 | PAS_chr2-1_0279 or PAS_chr2-1_0794 | -
Monoacylglycerol hydrolase | H2O + Monoacylglycerol -> H+ + Glycerol + Average fatty acid | cytosol | - | PAS_chr2-1_0279 or PAS_chr2-1_0794 | -
S-adenosyl-L-methionine:1,2-diacyl-sn-glycerol 3-amino-3-carboxypropyltransferase | S-Adenosyl-L-methionine + 1,2-Diacylglycerol, yeast-specific -> H+ + 5-Methylthioadenosine + Diacylglycerylhomoserine | cytosol | - | PAS_chr2-2_0286 | -
diacylglycerol cholinephosphotransferase, yeast-specific | 1,2-Diacylglycerol, yeast-specific + CDP-choline -> H+ + CMP + Phosphatidylcholine, yeast-specific | cytosol | 2.7.8.2 | PAS_chr2-2_0357 | -
phospholipase A2 | H2O + Phosphatidylcholine, yeast-specific -> H+ + Average fatty acid + 1-Acyl-sn-glycerol-3-phosphocholine, yeast-specific | cytosol | 3.1.1.5 | PAS_chr4_0153 or PAS_chr2-1_0466 | -
lysophospholipase | H2O + 1-Acyl-sn-glycerol-3-phosphocholine, yeast-specific -> H+ + sn-glycero-3-Phosphocholine + Average fatty acid | cytosol | 3.1.1.5 | PAS_chr1-1_0009 or PAS_chr4_0153 | -
Lyso-phosphatidylcholine acyltransferase acyltransferase, yeast-specific | Average acyl-CoA + 1-Acyl-sn-glycerol-3-phosphocholine, yeast-specific -> CoA + Phosphatidylcholine, yeast-specific | cytosol | 2.3.1.23 | PAS_chr3_0271 | -
pyruvate carboxylase | H2O + Phosphatidylcholine, yeast-specific -> H+ + Choline phosphate + 1,2-Diacylglycerol, yeast-specific | cytosol | 3.1.4.3 | PAS_chr4_0700 | -
Ethanolaminephosphotransferase, yeast-specific | 1,2-Diacylglycerol, yeast-specific + CDP-ethanolamine <-> H+ + CMP + phosphatidylethanolamine, yeast-specific | cytosol | 2.7.8.1 | PAS_chr2-2_0357 | -
Phosphlipase A (phosphatidylethanolamine) | H2O + phosphatidylethanolamine, yeast-specific -> H+ + Average fatty acid + 1-Acyl-sn-glycero-3-phosphoethanolamine | cytosol | 3.1.1.4 | PAS_chr4_0153 | -
Lysophospholipase L (acyl-glycerophosphoethanolamine) | H2O + 1-Acyl-sn-glycero-3-phosphoethanolamine -> H+ + Average fatty acid + sn-glycero-3-Phosphoethanolamine | cytosol | 3.1.1.5 | PAS_chr4_0153 or PAS_chr1-1_0009 | -
Glycerophosphodiester phosphodiesterase (Glycerophosphoethanolamine) | H2O + sn-glycero-3-Phosphoethanolamine -> H+ + Glycerol 3-phosphate + Ethanolamine | cytosol | 3.1.4.46 | PAS_chr3_0305 | -
Ethanolamine kinase | ATP + Ethanolamine -> H+ + ADP + Ethanolamine phosphate | cytosol | 2.7.1.82 | PAS_chr1-4_0390 | -
phosphoethanolamine cytidyltransferase | H+ + CTP + Ethanolamine phosphate -> Diphosphate + CDP-ethanolamine | cytosol | 2.7.7.14 | PAS_chr4_0408 | -
glycerol 3-phosphate acyltransferase (glycerol 3-phosphate), yeast-specific | Glycerol 3-phosphate + Average acyl-CoA -> CoA + 1-Acyl-sn-glycerol 3-phosphate | cytosol | 2.3.1.15 | PAS_chr1-3_0081 or PAS_chr3_0073 | -
1-Acyl-glycerol-3-phosphate acyltransferase, yeast-specific | Average acyl-CoA + 1-Acyl-sn-glycerol 3-phosphate -> CoA + Phosphatidate, yeast-specific | cytosol | 2.3.1.51 | PAS_chr1-3_0156 or PAS_chr3_0271 | -
phosphatidate kinase, yeast-specific | ATP + Phosphatidate, yeast-specific -> ADP + diacylglycerol pyrophosphate, yeast-specific | cytosol | - | - | -
lipid phosphate phosphatase, yeast-specific | H2O + diacylglycerol pyrophosphate, yeast-specific -> H+ + Phosphate + Phosphatidate, yeast-specific | cytosol | - | PAS_chr1-1_0498 or PAS_chr3_0198 | -
diacylglycerol pyrophosphate phosphatase, yeast-specific | H2O + Phosphatidate, yeast-specific -> Phosphate + 1,2-Diacylglycerol, yeast-specific | cytosol | 3.1.3.4 | PAS_chr1-1_0498 or PAS_chr3_0198 or PAS_chr3_0512 | -
CDP-Diacylglycerol synthetase, yeast-specific | H+ + CTP + Phosphatidate, yeast-specific <-> Diphosphate + CDP-diacylglycerol | cytosol | 2.7.7.41 | PAS_chr2-2_0044 | -
phosphatidylinositol synthase, yeast-specific | myo-Inositol + CDP-diacylglycerol -> H+ + CMP + phosphatidyl-1D-myo-inositol, yeast-specific | cytosol | 2.7.8.11 | PAS_chr2-1_0695 | -
1-phosphatidylinositol 3-kinase, yeast-specific | ATP + phosphatidyl-1D-myo-inositol, yeast-specific -> H+ + ADP + 1-Phosphatidyl-1D-myo-inositol 3-phosphate | cytosol | 2.7.1.137 | PAS_chr2-1_0557 or PAS_chr4_0478 | -
phosphatidylinositol-3-phosphate 5-kinase, yeast-specfic | ATP + 1-Phosphatidyl-1D-myo-inositol 3-phosphate -> H+ + ADP + 1-Phosphatidyl-1D-myo-inositol 3,5-bisphosphate | cytosol | - | PAS_chr2-2_0402 | -
phosphatidylinositol 4-kinase, yeast-specific | ATP + phosphatidyl-1D-myo-inositol, yeast-specific -> H+ + ADP + 1-Phosphatidyl-1D-myo-inositol 4-phosphate | cytosol | 2.7.1.67 | PAS_chr1-4_0380 or PAS_chr1-3_0100 | -
phosphatidylinositol-4-phosphate 5-kinase, yeast-specfic | ATP + 1-Phosphatidyl-1D-myo-inositol 4-phosphate -> H+ + ADP + 1-Phosphatidyl-D-myo-inositol 4,5-bisphosphate, yeast-specific | cytosol | 2.7.1.68 | PAS_chr1-1_0457 | -
1-phosphatidylinositol-4,5-bisphosphate phosphodiesterase, yeast-specific | H2O + 1-Phosphatidyl-D-myo-inositol 4,5-bisphosphate, yeast-specific -> H+ + 1,2-Diacylglycerol, yeast-specific + 1D-myo-Inositol 1,4,5-trisphosphate | cytosol | 3.1.4.11 | PAS_chr4_0700 | -
1-phosphatidylinositol-4,5-bisphosphate 5-phosphatase, yeast-specific | H2O + 1-Phosphatidyl-D-myo-inositol 4,5-bisphosphate, yeast-specific -> Phosphate + 1-Phosphatidyl-1D-myo-inositol 4-phosphate | cytosol | 3.1.3.36 | PAS_chr1-3_0235 or PAS_chr2-1_0424 or PAS_chr2-1_0178 | -
phosphatidylserine synthase, yeast-specific | L-Serine + CDP-diacylglycerol -> H+ + CMP + phosphatidylserine, yeast-specific | cytosol | 2.7.8.8 | PAS_chr1-1_0420 | -
Acyl-CoA:1-acyl-sn-glycero-3-phosphoethanolamine O-acyltransferase | Average acyl-CoA + 1-Acyl-sn-glycero-3-phosphoethanolamine -> CoA + phosphatidylethanolamine, yeast-specific | cytosol | 2.3.1.23 | PAS_chr3_0271 | -
Phosphatidylethanolamine phosphatidohydrolase | H2O + phosphatidylethanolamine, yeast-specific -> H+ + Phosphatidate, yeast-specific + Ethanolamine | cytosol | 3.1.4.3 | PAS_chr3_0646 | -
Phosphatidylethanolamine ethanolaminephosphohydrolase | H2O + phosphatidylethanolamine, yeast-specific -> H+ + Ethanolamine phosphate + 1,2-Diacylglycerol, yeast-specific | cytosol | 3.1.4.3 | PAS_chr4_0700 | -
phosphatidylethanolamine N-methyltransferase, yeast-specific | S-Adenosyl-L-methionine + phosphatidylethanolamine, yeast-specific -> H+ + S-Adenosyl-L-homocysteine + Phosphatidyl-N-methylethanolamine, yeast-specific | cytosol | 2.1.1.17 | PAS_chr1-4_0093 | -
methylene-fatty-acyl-phospholipid synthase, yeast-specific | S-Adenosyl-L-methionine + Phosphatidyl-N-methylethanolamine, yeast-specific -> H+ + S-Adenosyl-L-homocysteine + Phosphatidyl-N-dimethylethanolamine | cytosol | 2.1.1.71 | PAS_chr3_0859 or PAS_chr1-4_0093 | -
Phosphatidyl-N-methylethanolamine N-methyltransferase, yeast-specific | S-Adenosyl-L-methionine + Phosphatidyl-N-dimethylethanolamine -> H+ + S-Adenosyl-L-homocysteine + Phosphatidylcholine, yeast-specific | cytosol | 2.1.1.71 | PAS_chr3_0859 or PAS_chr1-4_0093 | -
phospholipase D, yeast-specific | H2O + Phosphatidylcholine, yeast-specific -> H+ + Choline + Phosphatidate, yeast-specific | cytosol | 3.1.4.4 | PAS_chr3_0646 | -
Choline kinase | ATP + Choline -> H+ + ADP + Choline phosphate | cytosol | 2.7.1.32 | PAS_chr1-4_0390 | -
choline phosphate cytididyltransferase | H+ + CTP + Choline phosphate -> Diphosphate + CDP-choline | cytosol | 2.7.7.15 | PAS_chr2-2_0401 | -
myo-inositol 1-phosphatase | H2O + 1D-myo-Inositol 1-phosphate -> Phosphate + myo-Inositol | cytosol | 3.1.3.25 | PAS_chr4_0730 | -
phosphatidylserine decarboxylase, yeast-specific, Golgi | H+ + phosphatidylserine, yeast-specific -> CO2 + phosphatidylethanolamine, yeast-specific | Golgi Apparatus | 4.1.1.65 | PAS_chr3_1127 | -

Genes: PAS_chr2-1_0279, PAS_chr2-1_0794, PAS_chr4_0153, PAS_chr2-1_0466, PAS_chr1-1_0009, PAS_chr1-4_0293, PAS_chr2-2_0044, PAS_chr1-1_0420, PAS_chr2-2_0402, PAS_chr1-1_0498, PAS_chr3_0198, PAS_chr2-2_0034, PAS_chr2-2_0084, PAS_chr3_0305, PAS_chr4_0700, PAS_chr3_0646, PAS_chr3_0271, PAS_chr3_0845, PAS_chr2-1_0786, PAS_chr2-1_0242, PAS_chr2-2_0286, PAS_chr3_1127, PAS_chr1-3_0238, PAS_chr1-3_0156, PAS_chr2-2_0401, PAS_chr1-4_0390, PAS_chr3_0570, PAS_chr2-2_0357, PAS_chr3_0512, PAS_chr3_0072, PAS_chr1-3_0081, PAS_chr3_0073, PAS_chr4_0730, PAS_chr4_0408, PAS_chr1-4_0093, PAS_chr1-3_0235, PAS_chr2-1_0424, PAS_chr2-1_0178, PAS_chr2-1_0557, PAS_chr4_0478, PAS_chr2-1_0695, PAS_chr3_0859, PAS_chr1-4_0019, PAS_chr2-2_0063, PAS_chr1-4_0380, PAS_chr1-3_0100, PAS_chr1-1_0457

Subsystem: Phospholipid Metabolism